Cardiolipin Biosynthesis CL(8:0/15:0/18:0/24:0) (SMP0310858)

Organism: Mus musculus
Category: Metabolite Pathway / Metabolic

Summary:
Cardiolipin (CL) is an important component of the inner mitochondrial membrane where it constitutes about 20% of the total lipid composition. It is essential for the optimal function of numerous enzymes that are involved in mitochondrial energy metabolism (Wikipedia). Cardiolipin biosynthesis occurs mainly in the mitochondria, but there also exists an alternative synthesis route for CDP-diacylglycerol that takes place in the endoplasmic reticulum. This second route may supplement this pathway. All membrane-localized enzymes are coloured dark green in the image. First, dihydroxyacetone phosphate (or glycerone phosphate) from glycolysis is used by the cytosolic enzyme glycerol-3-phosphate dehydrogenase [NAD(+)] to synthesize sn-glycerol 3-phosphate. Second, the mitochondrial outer membrane enzyme glycerol-3-phosphate acyltransferase esterifies an acyl-group to the sn-1 position of sn-glycerol 3-phosphate to form 1-acyl-sn-glycerol 3-phosphate (lysophosphatidic acid or LPA). Third, the enzyme 1-acyl-sn-glycerol-3-phosphate acyltransferase converts LPA into phosphatidic acid (PA or 1,2-diacyl-sn-glycerol 3-phosphate) by esterifying an acyl-group to the sn-2 position of the glycerol backbone. PA is then transferred to the inner mitochondrial membrane to continue cardiolipin synthesis. Fourth, magnesium-dependent phosphatidate cytidylyltransferase catalyzes the conversion of PA into CDP-diacylglycerol. Fifth, CDP-diacylglycerol--glycerol-3-phosphate 3-phosphatidyltransferase synthesizes phosphatidylglycerophosphate (PGP). Sixth, phosphatidylglycerophosphatase and protein-tyrosine phosphatase dephosphorylates PGP to form phosphatidylglycerol (PG). Last, cardiolipin synthase catalyzes the synthesis of cardiolipin by transferring a phosphatidyl group from a second CDP-diacylglycerol to PG. It requires a divalent metal cation cofactor.

References:
PMID 3027100, PMID 3755721, PMID 3015943, PMID 1721057, PMID 16682971, PMID 16141072